Lactobacillus sp. UMNPBX1 (Tjmoutinho/Lactobacillus): Reactions with no subsystem (part 1 of 2)
Organism: Lactobacillus sp. UMNPBX1
251 reactions and 185 genes.

reaction | equation | compartment | EC | gene rule | PMID
rxn00390_c: N-Acyl-L-aspartate amidohydrolase | H2O + N-Acyl-L-aspartate <-> L-Aspartate + Carboxylic acid | cytosol | 3.5.1.15 | 2042046_._3_._peg_._1433 | -
rxn12637_c: aminopeptidase | H2O + gly-asp-L <-> Glycine + L-Aspartate | cytosol | 3.4.13.18 | 2042046_._3_._peg_._728 or 2042046_._3_._peg_._1304 | -
rxn12846_c: Gly-Phe aminopeptidase | H2O + Gly-Phe <-> Glycine + L-Phenylalanine | cytosol | 3.4.11.2 | 2042046_._3_._peg_._728 or 2042046_._3_._peg_._1304 | -
rxn12641_c: aminopeptidase | H2O + L-alanylglycine <-> Glycine + L-Alanine | cytosol | 3.4.13.18 | 2042046_._3_._peg_._728 or 2042046_._3_._peg_._1304 | -
rxn12847_c: Gly-Try aminopeptidase | H2O + Gly-Tyr <-> Glycine + L-Tyrosine | cytosol | 3.4.11.2 | 2042046_._3_._peg_._728 or 2042046_._3_._peg_._1304 | -
rxn12646_c: aminopeptidase | H2O + Gly-Gln <-> Glycine + L-Glutamine | cytosol | 3.4.13.18 | 2042046_._3_._peg_._728 or 2042046_._3_._peg_._1304 | -
rxn12844_c: Gly-Cys aminopeptidase | H2O + Gly-Cys <-> Glycine + L-Cysteine | cytosol | 3.4.11.2 | 2042046_._3_._peg_._728 or 2042046_._3_._peg_._1304 | -
rxn12634_c: methionyl aminopeptidase | H2O + gly-glu-L <-> L-Glutamate + Glycine | cytosol | - | 2042046_._3_._peg_._728 or 2042046_._3_._peg_._1304 | -
rxn01210_c: 10-Formyltetrahydrofolate:L-glutamate ligase (ADP-forming) | ATP + L-Glutamate + 10-Formyltetrahydrofolate -> ADP + Phosphate + H+ + 10-Formyl-THF-L-glutamate | cytosol | 6.3.2.12, 6.3.2.17 | 2042046_._3_._peg_._928 and 2042046_._3_._peg_._928 | -
rxn12640_c: methionyl aminopeptidase | H2O + ala-L-glu-L <-> L-Glutamate + L-Alanine | cytosol | - | 2042046_._3_._peg_._728 or 2042046_._3_._peg_._1304 | -
rxn02339_c: 4-Hydroxy-L-glutamate:2-oxoglutarate aminotransferase | 2-Oxoglutarate + 4-Hydroxy-L-glutamate <-> L-Glutamate + 4-Hydroxy-2-oxoglutarate | cytosol | 2.6.1.23 | 2042046_._3_._peg_._856 | -
rxn00181_c: ATP:L-glutamate 1-phosphotransferase | ATP + L-Glutamate + H+ <-> ADP + L-Glutamyl 1-phosphate | cytosol | 2.7.2.13 | 2042046_._3_._peg_._816 | -
bio1: GramPositiveBiomass auto biomass | 41.2914 ATP + 0.00793966 NAD + 0.00793966 NADP + 0.00793966 CoA + 0.00793966 FAD + 0.00793966 Pyridoxal phosphate + 0.00793966 S-Adenosyl-L-methionine + 0.261005 L-Glutamate + 0.00793966 Heme + 0.00793966 Mn2+ + 0.409331 Glycine + 0.00793966 Zn2+ + 0.267561 L-Alanine + 0.0424026 GTP + 0.323695 L-Lysine + 0.148326 L-Aspartate + 0.00793966 GSH + 0.00793966 Sulfate + 0.193398 L-Arginine + 0.0261242 CTP + 0.261005 L-Glutamine + 0.216753 L-Serine + 0.00793966 TPP + 0.00793966 Cu2+ + 0.113498 L-Methionine + 0.0282247 UTP + 0.00793966 Ca2+ + 0.0544956 L-Tryptophan + 0.176189 L-Phenylalanine + 41.257 H+ + 0.11104 L-Tyrosine + 0.056954 L-Cysteine + 0.00793966 Tetrahydrofolate + 0.00793966 Cl- + 0.34746 L-Leucine + 0.0169379 dATP + 0.00793966 Putrescine + 0.0819482 L-Histidine + 0.161028 L-Proline + 0.148326 L-Asparagine + 0.00793966 Co2+ + 0.307716 L-Valine + 0.186842 L-Threonine + 0.00793966 Calomide + 0.00793966 10-Formyltetrahydrofolate + 0.00793966 K+ + 0.00793966 Riboflavin + 0.00993912 dGTP + 0.00793966 Mg + 0.00793966 Spermidine + 0.270429 L-Isoleucine + 0.00793966 5-Methyltetrahydrofolate + 0.00993912 dCTP + 0.0169379 TTP + 0.00793966 Siroheme + 0.00180606 Bactoprenyl diphosphate + 0.00793966 Fe2+ + 0.00793966 fe3 + 0.00180606 tcam + 0.00793966 ACP + 0.00793966 2-Demethylmenaquinone 8 + 0.00793966 Menaquinone 8 + 0.00858713 phosphatidylethanolamine dioctadecanoyl + 0.00858713 Phosphatidylglycerol dioctadecanoyl + 0.00793966 Ubiquinone-8 + 0.00180606 Peptidoglycan polymer (n subunits) + 0.00180606 glycerol teichoic acid (n=45), linked, unsubstituted + 0.00180606 glycerol teichoic acid (n=45), linked, D-ala substituted + 0.00180606 glycerol teichoic acid (n=45), linked, glucose substituted + 0.00858713 Diisoheptadecanoylphosphatidylethanolamine + 0.00858713 Dianteisoheptadecanoylphosphatidylethanolamine + 0.00858713 Diisoheptadecanoylphosphatidylglycerol + 0.00858713 Dianteisoheptadecanoylphosphatidylglycerol + 0.00180606 Stearoyllipoteichoic acid (n=24), linked, unsubstituted + 0.00180606 Isoheptadecanoyllipoteichoic acid (n=24), linked, unsubstituted + 0.00180606 Anteisoheptadecanoyllipoteichoic acid (n=24), linked, unsubstituted + 0.00180606 Stearoyllipoteichoic acid (n=24), linked, glucose substituted + 0.00180606 Isoheptadecanoyllipoteichoic acid (n=24), linked, glucose substituted + 0.00180606 Anteisoheptadecanoyllipoteichoic acid (n=24), linked, glucose substituted + 0.00180606 Stearoyllipoteichoic acid (n=24), linked, N-acetyl-D-glucosamine + 0.00180606 Isoheptadecanoyllipoteichoic acid (n=24), linked, N-acetyl-D-glucosamine + 0.00180606 Anteisoheptadecanoyllipoteichoic acid (n=24), linked, N-acetyl-D-glucosamine + 0.00180606 Stearoyllipoteichoic acid (n=24), linked, D-alanine substituted + 0.00180606 Isoheptadecanoyllipoteichoic acid (n=24), linked, D-alanine substituted + 0.00180606 Anteisoheptadecanoyllipoteichoic acid (n=24), linked, D-alanine substituted + 0.00858713 Stearoylcardiolipin (B. subtilis) + 0.00858713 Isoheptadecanoylcardiolipin (B. subtilis) + 0.00858713 Anteisoheptadecanoylcardiolipin (B. subtilis) + Protein biosynthesis + DNA replication + RNA transcription -> 45.354 H2O + 41.257 ADP + 41.2491 Phosphate + 0.1849 PPi + 0.00793966 Dimethylbenzimidazole + 0.00793966 Cobinamide + Biomass + 0.00793966 apo-ACP + 0.00722423 Peptidoglycan polymer (n-1 subunits) | cytosol | - | - | -
rxn10199_c: Peptidoglycan subunit synthesis | Undecaprenyl-diphospho-N-acetylmuramoyl--N-acetylglucosamine-L-ala-D-glu-meso-2-6-diaminopimeloyl-D-ala-D-ala + Peptidoglycan polymer (n-1 subunits) <-> Bactoprenyl diphosphate + Peptidoglycan polymer (n subunits) | cytosol | - | 2042046_._3_._peg_._1077 or 2042046_._3_._peg_._1654 | -
rxn10196_c: Teichoic acid (D-alanine substituted) export | Prenol-45n teichoic acid-alanine substituted + Peptidoglycan polymer (n-1 subunits) -> H+ + Undecaprenylphosphate + glycerol teichoic acid (n=45), linked, D-ala substituted | cytosol | 3.6.3.40 | - | -
rxn10194_c: Teichoic acid (unsubstituted) export | Prenol-45n teichoic acid + Peptidoglycan polymer (n-1 subunits) -> H+ + Undecaprenylphosphate + glycerol teichoic acid (n=45), linked, unsubstituted | cytosol | 3.6.3.40 | - | -
rxn10195_c: Teichoic acid (glucose substituted) export | Prenol-45n teichoic acid-glucose substituted + Peptidoglycan polymer (n-1 subunits) -> H+ + Undecaprenylphosphate + glycerol teichoic acid (n=45), linked, glucose substituted | cytosol | 3.6.3.40 | - | -
rxn12644_c: methionyl aminopeptidase | H2O + ala-L-Thr-L <-> L-Alanine + L-Threonine | cytosol | - | 2042046_._3_._peg_._728 or 2042046_._3_._peg_._1304 | -
rxn12639_c: aminopeptidase | H2O + Ala-Gln <-> L-Alanine + L-Glutamine | cytosol | 3.4.13.18 | 2042046_._3_._peg_._728 or 2042046_._3_._peg_._1304 | -
rxn12633_c: aminopeptidase | H2O + ala-L-asp-L <-> L-Alanine + L-Aspartate | cytosol | 3.4.13.18 | 2042046_._3_._peg_._728 or 2042046_._3_._peg_._1304 | -
rxn12642_c: aminopeptidase | H2O + Ala-His <-> L-Alanine + L-Histidine | cytosol | 3.4.13.18 | 2042046_._3_._peg_._728 or 2042046_._3_._peg_._1304 | -
rxn12636_c: methionyl aminopeptidase | H2O + H+ + met-L-ala-L <-> L-Alanine + L-Methionine | cytosol | - | 2042046_._3_._peg_._728 or 2042046_._3_._peg_._1304 | -
rxn12635_c: aminopeptidase | H2O + Gly-Met <-> Glycine + L-Methionine | cytosol | 3.4.13.18 | 2042046_._3_._peg_._728 or 2042046_._3_._peg_._1304 | -
rxn12845_c: Gly-Leu aminopeptidase | H2O + Gly-Leu <-> Glycine + L-Leucine | cytosol | 3.4.11.2 | 2042046_._3_._peg_._728 or 2042046_._3_._peg_._1304 | -
rxn03094_c: Glycodeoxycholate amidohydrolase | H2O + Glycodeoxycholate <-> Glycine + Deoxycholate | cytosol | 3.5.1.24 | 2042046_._3_._peg_._629 | -
rxn12645_c: methionyl aminopeptidase | H2O + gly-asn-L <-> Glycine + L-Asparagine | cytosol | - | 2042046_._3_._peg_._728 or 2042046_._3_._peg_._1304 | -
rxn03095_c: Taurodeoxycholate amidohydrolase | H2O + Taurodeoxycholate <-> Taurine + Deoxycholate | cytosol | 3.5.1.24 | 2042046_._3_._peg_._629 | -
rxn09310_c: thiazole phosphate synthesis | ATP + L-Tyrosine + L-Cysteine + 1-deoxy-D-xylulose5-phosphate -> H2O + CO2 + PPi + AMP + L-Alanine + 2 H+ + 4-Methyl-5--2-phosphoethyl-thiazole + 4-Hydroxy-benzylalcohol | cytosol | - | 2042046_._3_._peg_._955 | -
rxn06062_c: O-Acylcarnitine acylhydrolase | H2O + O-Acylcarnitine <-> Carboxylic acid + H+ + Carnitine | cytosol | 3.1.1.28 | 2042046_._3_._peg_._765 | -
rxn07056_c: rxn07056 | H2O + Amide <-> NH3 + Carboxylic acid | cytosol | 3.5.1.1, 3.5.1.12, 3.5.1.19 | 2042046_._3_._peg_._2055 | -
rxn10297_c: isohexadecanoyl-lipoteichoic acid synthesis (n=24), linked, unsubstituted | 24 CDPglycerol + Diglucosyl-1,2 diisohexadecanoylglycerol <-> 24 CMP + 24 H+ + Isohexadecanoyllipoteichoic acid (n=24), linked, unsubstituted | cytosol | 2.7.8.12 | 2042046_._3_._peg_._625 | -
rxn10324_c: isohexadecanoyl-lipoteichoic acid synthesis (n=24), unlinked, D-alanine substituted | 24 ATP + 24 D-Alanine + Isohexadecanoyllipoteichoic acid (n=24), linked, unsubstituted -> 24 PPi + 24 AMP + 48 H+ + Isohexadecanoyllipoteichoic acid (n=24), linked, D-alanine substituted | cytosol | - | 2042046_._3_._peg_._1744 | -
rxn10306_c: isohexadecanoyl-lipoteichoic acid synthesis (n=24), linked, glucose substituted | 24 UDP-glucose + Isohexadecanoyllipoteichoic acid (n=24), linked, unsubstituted <-> 24 UDP + Isohexadecanoyllipoteichoic acid (n=24), linked, glucose substituted | cytosol | 2.4.1.52 | 2042046_._3_._peg_._1180 or 2042046_._3_._peg_._621 | -
rxn13783_c: DNA replication | -> DNA replication | cytosol | - | (2042046_._3_._peg_._1966 or 2042046_._3_._peg_._2137 or 2042046_._3_._peg_._370) and (2042046_._3_._peg_._2187 or 2042046_._3_._peg_._384) and 2042046_._3_._peg_._1050 and 2042046_._3_._peg_._1053 and 2042046_._3_._peg_._1054 and 2042046_._3_._peg_._1057 and 2042046_._3_._peg_._1058 and 2042046_._3_._peg_._1269 and 2042046_._3_._peg_._1291 and 2042046_._3_._peg_._1387 and 2042046_._3_._peg_._1388 and 2042046_._3_._peg_._1697 and 2042046_._3_._peg_._292 and 2042046_._3_._peg_._300 and 2042046_._3_._peg_._376 and 2042046_._3_._peg_._377 and 2042046_._3_._peg_._454 and 2042046_._3_._peg_._533 and 2042046_._3_._peg_._630 | -
rxn00771_c: ATP:D-ribose-5-phosphate 1-phosphotransferase | ATP + H+ + ribose-5-phosphate <-> ADP + Ribose 1,5-bisphosphate | cytosol | 2.7.1.18 | 2042046_._3_._peg_._877 | -
rxn10225_c: isohexadecanoyl-phosphatidate cytidylyltransferase | CTP + 1,2-diisohexadecanoyl-sn-glycerol 3-phosphate <-> PPi + H+ + CDP-1,2-diisohexadecanoylglycerol | cytosol | 2.7.7.41 | 2042046_._3_._peg_._1231 | -
rxn10264_c: isohexadecanoyl-CDPdiacylglycerol:sn-glycerol-3-phosphate 3-phosphatidyltransferase | Glycerol-3-phosphate + CDP-1,2-diisohexadecanoylglycerol <-> CMP + Diisohexadecanoylphosphatidylglycerophosphate | cytosol | 2.7.8.5 | 2042046_._3_._peg_._775 | -
rxn03463_c: rxn03463 | CMP-N-acetylneuraminate + GT1a <-> CMP + H+ + GQ1 | cytosol | 2.4.99.8 | 2042046_._3_._peg_._1297 | -
rxn03465_c: Acylneuraminyl hydrolase | Neu5Ac + GT1b <-> H2O + GQ1 | cytosol | 3.2.1.18 | 2042046_._3_._peg_._2062 or 2042046_._3_._peg_._418 | -
rxn00816_c: Lactose galactohydrolase | H2O + LACT <-> D-Glucose + Galactose | cytosol | 3.2.1.108, 3.2.1.23 | 2042046_._3_._peg_._436 or (2042046_._3_._peg_._1374 or 2042046_._3_._peg_._1381) or 2042046_._3_._peg_._435 or (2042046_._3_._peg_._1374 or 2042046_._3_._peg_._1381) | -
rxn08934_c: Maltodextrin glucosidase (maltopentaose) | H2O + Maltopentaose <-> D-Glucose + Maltotetraose | cytosol | - | 2042046_._3_._peg_._1875 | -
rxn08935_c: Maltodextrin glucosidase (maltohexaose) | H2O + Maltohexaose <-> D-Glucose + Maltopentaose | cytosol | - | 2042046_._3_._peg_._1875 | -
rxn08933_c: Maltodextrin glucosidase (maltotetraose) | H2O + Maltotetraose <-> D-Glucose + Amylotriose | cytosol | - | 2042046_._3_._peg_._1875 | -
rxn00223_c: D-glucose aldose-ketose-isomerase | D-Glucose <-> D-Fructose | cytosol | 5.3.1.5 | 2042046_._3_._peg_._863 | -
rxn00547_c: ATP:D-fructose 6-phosphotransferase | ATP + D-Fructose <-> ADP + H+ + D-fructose-6-phosphate | cytosol | 2.7.1.1, 2.7.1.4 | 2042046_._3_._peg_._1043 | -
rxn00557_c: ITP:D-fructose-6-phosphate 1-phosphotransferase | ITP + D-fructose-6-phosphate <-> H+ + IDP + D-fructose-1,6-bisphosphate | cytosol | 2.7.1.11 | 2042046_._3_._peg_._1788 or 2042046_._3_._peg_._1789 | -
rxn00556_c: UTP:D-fructose-6-phosphate 1-phosphotransferase | UTP + D-fructose-6-phosphate <-> UDP + H+ + D-fructose-1,6-bisphosphate | cytosol | 2.7.1.11 | 2042046_._3_._peg_._1788 or 2042046_._3_._peg_._1789 | -
rxn04043_c: ADP:D-fructose-6-phosphate 1-phosphotransferase | ADP + D-fructose-6-phosphate <-> AMP + 2 H+ + D-fructose-1,6-bisphosphate | cytosol | 2.7.1.146 | 2042046_._3_._peg_._697 | -
rxn00554_c: CTP:D-fructose-6-phosphate 1-phosphotransferase | CTP + D-fructose-6-phosphate <-> H+ + CDP + D-fructose-1,6-bisphosphate | cytosol | 2.7.1.11 | 2042046_._3_._peg_._1788 or 2042046_._3_._peg_._1789 | -
rxn00546_c: D-Mannitol-1-phosphate:NAD+ 5-oxidoreductase | NAD + D-mannitol-1-phosphate <-> NADH + H+ + D-fructose-6-phosphate | cytosol | 1.1.1.17 | 2042046_._3_._peg_._569 or 2042046_._3_._peg_._569 | -
rxn00559_c: D-mannose-6-phosphate aldose-ketose-isomerase | D-mannose-6-phosphate <-> D-fructose-6-phosphate | cytosol | 5.3.1.8 | 2042046_._3_._peg_._857 | -
rxn00558_c: D-glucose-6-phosphate aldose-ketose-isomerase | D-glucose-6-phosphate <-> D-fructose-6-phosphate | cytosol | 5.3.1.9 | 2042046_._3_._peg_._863 | -
rxn08936_c: Maltodextrin glucosidase (maltoheptaose) | H2O + Maltoheptaose <-> D-Glucose + Maltohexaose | cytosol | - | 2042046_._3_._peg_._1875 | -
rxn09978_c: beta-glucosidase (methyl-alpha-D-glucoside) | H2O + alpha-Methyl-D-glucoside <-> D-Glucose + Methanol | cytosol | 3.2.1.21 | 2042046_._3_._peg_._2062 or 2042046_._3_._peg_._418 | -
rxn09979_c: beta-glucosidase | H2O + beta-Methylglucoside <-> D-Glucose + Methanol | cytosol | 3.2.1.21 | 2042046_._3_._peg_._2062 or 2042046_._3_._peg_._418 | -
rxn03462_c: Gal-beta1->3GalNAc-beta1->4Gal-beta1->4Glc-beta1->1'Cer galactohydrolase | H2O + GA1 <-> Galactose + GA2 | cytosol | 3.2.1.23 | 2042046_._3_._peg_._1374 or 2042046_._3_._peg_._1381 | -
rxn06752_c: rxn06752 | H2O + GM2 <-> Neu5Ac + GA2 | cytosol | 3.2.1.18 | 2042046_._3_._peg_._2062 or 2042046_._3_._peg_._418 | -
rxn06394_c: rxn06394 | Neu5Ac + LacCer <-> H2O + GM3 | cytosol | 3.2.1.18 | 2042046_._3_._peg_._2062 or 2042046_._3_._peg_._418 | -
rxn03467_c: rxn03467 | H2O + GT1b <-> Neu5Ac + GD1b | cytosol | 3.2.1.18 | 2042046_._3_._peg_._2062 or 2042046_._3_._peg_._418 | -
rxn06760_c: rxn06760 | Neu5Ac + GM1 <-> H2O + GD1a | cytosol | 3.2.1.18 | 2042046_._3_._peg_._2062 or 2042046_._3_._peg_._418 | -
rxn03185_c: rxn03185 | CMP-N-acetylneuraminate + GD1a <-> CMP + H+ + GT1b | cytosol | 2.4.99.8 | 2042046_._3_._peg_._1297 | -
rxn06759_c: rxn06759 | CMP-N-acetylneuraminate + GM1 <-> CMP + H+ + GD1b | cytosol | 2.4.99.8 | 2042046_._3_._peg_._1297 | -
rxn05814_c: ATP:nucleoside-phosphate phosphotransferase | ATP + Nucleoside phosphate <-> ADP + NDP | cytosol | 2.7.4.4 | 2042046_._3_._peg_._1293 | -
rxn08308_c: CDP-diacylglycerol synthetase (n-C14:1) | CTP + 1,2-ditetradec-7-enoyl-sn-glycerol 3-phosphate <-> PPi + H+ + CDP-1,2-ditetradec-7-enoylglycerol | cytosol | 2.7.7.41 | 2042046_._3_._peg_._1231 | -
rxn09110_c: Phosphatidylglycerol synthase (n-C14:1) | Glycerol-3-phosphate + CDP-1,2-ditetradec-7-enoylglycerol <-> CMP + Phosphatidylglycerophosphate ditetradec-7-enoyl | cytosol | 2.7.8.5 | 2042046_._3_._peg_._775 | -
rxn08669_c: Glycerophosphodiester phosphodiesterase (Glycerophosphoglycerol) | H2O + Glycerophosphoglycerol <-> H+ + Glycerol-3-phosphate + Glycerol | cytosol | 3.1.4.46 | 2042046_._3_._peg_._262 or 2042046_._3_._peg_._344 or 2042046_._3_._peg_._598 | -
rxn10262_c: isopentadecanoyl-CDPdiacylglycerol:sn-glycerol-3-phosphate 3-phosphatidyltransferase | Glycerol-3-phosphate + CDP-1,2-diisopentadecanoylglycerol <-> CMP + Diisopentadecanoylphosphatidylglycerophosphate | cytosol | 2.7.8.5 | 2042046_._3_._peg_._775 | -
rxn10263_c: anteisopentadecanoyl-CDPdiacylglycerol:sn-glycerol-3-phosphate 3-phosphatidyltransferase | Glycerol-3-phosphate + CDP-1,2-dianteisopentadecanoylglycerol <-> CMP + Dianteisopentadecanoylphosphatidylglycerophosphate | cytosol | 2.7.8.5 | 2042046_._3_._peg_._775 | -
rxn09111_c: Phosphatidylglycerol synthase (n-C16:0) | Glycerol-3-phosphate + CDP-1,2-dihexadecanoylglycerol <-> CMP + Phosphatidylglycerophosphate dihexadecanoyl | cytosol | 2.7.8.5 | 2042046_._3_._peg_._775 | -
rxn09114_c: Phosphatidylglycerol synthase (n-C18:1) | Glycerol-3-phosphate + CDP-1,2-dioctadec-11-enoylglycerol <-> CMP + Phosphatidylglycerophosphate dioctadec-11-enoyl | cytosol | 2.7.8.5 | 2042046_._3_._peg_._775 | -
rxn09113_c: Phosphatidylglycerol synthase (n-C18:0) | Glycerol-3-phosphate + CDP-1,2-dioctadecanoylglycerol <-> CMP + Phosphatidylglycerophosphate dioctadecanoyl | cytosol | 2.7.8.5 | 2042046_._3_._peg_._775 | -
rxn10260_c: anteisoheptadecanoyl-CDPdiacylglycerol:sn-glycerol-3-phosphate 3-phosphatidyltransferase | Glycerol-3-phosphate + CDP-1,2-dianteisoheptadecanoylglycerol <-> CMP + Dianteisoheptadecanoylphosphatidylglycerophosphate | cytosol | 2.7.8.5 | 2042046_._3_._peg_._775 | -
rxn10266_c: anteisoheptadecanoyl-Phosphatidylglycerophosphate phosphohydrolase | H2O + Dianteisoheptadecanoylphosphatidylglycerophosphate -> Phosphate + H+ + Dianteisoheptadecanoylphosphatidylglycerol | cytosol | 3.1.3.27 | - | -
rxn10338_c: anteisoheptadecanoyl-cardiolipin synthase | 2 Dianteisoheptadecanoylphosphatidylglycerol -> Glycerol + Anteisoheptadecanoylcardiolipin (B. subtilis) | cytosol | - | - | -
rxn09109_c: Phosphatidylglycerol synthase (n-C14:0) | Glycerol-3-phosphate + CDP-1,2-ditetradecanoylglycerol <-> CMP + Phosphatidylglycerophosphate ditetradecanoyl | cytosol | 2.7.8.5 | 2042046_._3_._peg_._775 | -
rxn10259_c: isoheptadecanoyl-CDPdiacylglycerol:sn-glycerol-3-phosphate 3-phosphatidyltransferase | Glycerol-3-phosphate + CDP-1,2-diisoheptadecanoylglycerol <-> CMP + Diisoheptadecanoylphosphatidylglycerophosphate | cytosol | 2.7.8.5 | 2042046_._3_._peg_._775 | -
rxn10265_c: isoheptadecanoyl-Phosphatidylglycerophosphate phosphohydrolase | H2O + Diisoheptadecanoylphosphatidylglycerophosphate -> Phosphate + H+ + Diisoheptadecanoylphosphatidylglycerol | cytosol | 3.1.3.27 | - | -
rxn10337_c: isoheptadecanoyl-cardiolipin synthase | 2 Diisoheptadecanoylphosphatidylglycerol -> Glycerol + Isoheptadecanoylcardiolipin (B. subtilis) | cytosol | - | - | -
rxn10261_c: isotetradecanoyl-CDPdiacylglycerol:sn-glycerol-3-phosphate 3-phosphatidyltransferase | Glycerol-3-phosphate + CDP-1,2-diisotetradecanoylglycerol <-> CMP + Diisotetradecanoylphosphatidylglycerophosphate | cytosol | 2.7.8.5 | 2042046_._3_._peg_._775 | -
rxn09108_c: Phosphatidylglycerol synthase (n-C12:0) | Glycerol-3-phosphate + CDP-1,2-didodecanoylglycerol <-> CMP + Phosphatidylglycerophosphate didodecanoyl | cytosol | 2.7.8.5 | 2042046_._3_._peg_._775 | -
rxn09112_c: Phosphatidylglycerol synthase (n-C16:1) | Glycerol-3-phosphate + CDP-1,2-dihexadec-9-enoylglycerol <-> CMP + Phosphatidylglycerophosphate dihexadec-9-enoyl | cytosol | 2.7.8.5 | 2042046_._3_._peg_._775 | -
rxn10205_c: isoheptadecanoyl-glycerol-3-phosphate O-acyltransferase | Glycerol-3-phosphate + fa11coa -> CoA + 1-isoheptadecanoyl-sn-glycerol 3-phosphate | cytosol | 2.3.1.15 | - | -
rxn10214_c: isoheptadecanoyl-1-acylglycerol-3-phosphate O-acyltransferase | fa11coa + 1-isoheptadecanoyl-sn-glycerol 3-phosphate -> CoA + H+ + 1,2-diisoheptadecanoyl-sn-glycerol 3-phosphate | cytosol | 2.3.1.51 | - | -
rxn10220_c: isoheptadecanoyl-phosphatidate cytidylyltransferase | CTP + 1,2-diisoheptadecanoyl-sn-glycerol 3-phosphate <-> PPi + H+ + CDP-1,2-diisoheptadecanoylglycerol | cytosol | 2.7.7.41 | 2042046_._3_._peg_._1231 | -
rxn10226_c: isoheptadecanoyl-CDPdiacylglycerol-serine O-phosphatidyltransferase | L-Serine + CDP-1,2-diisoheptadecanoylglycerol -> CMP + 2 H+ + Diisoheptadecanoylphosphatidylserine | cytosol | 2.7.8.8 | - | -
rxn10232_c: isoheptadecanoyl-phosphatidylserine decarboxylase | 2 H+ + Diisoheptadecanoylphosphatidylserine -> CO2 + Diisoheptadecanoylphosphatidylethanolamine | cytosol | 4.1.1.65 | - | -
rxn10238_c: isoheptadecanoyl-phosphatidic acid phosphatase | H2O + 1,2-diisoheptadecanoyl-sn-glycerol 3-phosphate -> Phosphate + H+ + 1,2-Diisoheptadecanoyl-sn-glycerol | cytosol | 3.1.3.4 | - | -
rxn10283_c: isoheptadecanoyl-UDP-glucosyltransferase (monoglucosyl) | UDP-glucose + 1,2-Diisoheptadecanoyl-sn-glycerol -> UDP + Monoglucosyl-1,2 diisoheptadecanoylglycerol | cytosol | - | - | -
rxn10274_c: isoheptadecanoyl-UDP-glucosyltransferase (diglucosyl) | UDP-glucose + Monoglucosyl-1,2 diisoheptadecanoylglycerol -> UDP + Diglucosyl-1,2 diisoheptadecanoylglycerol | cytosol | - | - | -
rxn10292_c: isoheptadecanoyl-lipoteichoic acid synthesis (n=24), linked, unsubstituted | 24 CDPglycerol + Diglucosyl-1,2 diisoheptadecanoylglycerol <-> 24 CMP + 24 H+ + Isoheptadecanoyllipoteichoic acid (n=24), linked, unsubstituted | cytosol | 2.7.8.12 | 2042046_._3_._peg_._625 | -
rxn10301_c: isoheptadecanoyl-lipoteichoic acid synthesis (n=24), linked, glucose substituted | 24 UDP-glucose + Isoheptadecanoyllipoteichoic acid (n=24), linked, unsubstituted <-> 24 UDP + Isoheptadecanoyllipoteichoic acid (n=24), linked, glucose substituted | cytosol | 2.4.1.52 | 2042046_._3_._peg_._1180 or 2042046_._3_._peg_._621 | -
rxn10319_c: isoheptadecanoyl-lipoteichoic acid synthesis (n=24), unlinked, D-alanine substituted | 24 ATP + 24 D-Alanine + Isoheptadecanoyllipoteichoic acid (n=24), linked, unsubstituted -> 24 PPi + 24 AMP + 48 H+ + Isoheptadecanoyllipoteichoic acid (n=24), linked, D-alanine substituted | cytosol | - | 2042046_._3_._peg_._1744 | -
rxn10310_c: isoheptadecanoyl-lipoteichoic acid synthesis (n=24), linked, N-acetylglucosamine substituted | 24 UDP-N-acetylglucosamine + Isoheptadecanoyllipoteichoic acid (n=24), linked, unsubstituted -> 24 UDP + Isoheptadecanoyllipoteichoic acid (n=24), linked, N-acetyl-D-glucosamine | cytosol | 2.7.8.- | - | -
rxn08822_c: Lysophospholipase L2 (2-acylglycerophosphotidate, n-C18:0) | 2 H+ + Glycerol-3-phosphate + ocdca -> H2O + 2-octadecanoyl-sn-glycerol 3-phosphate | cytosol | 3.1.1.5 | - | -
rxn09128_c: Phospholipase A1 (phosphatidate, n-C18:0) (periplasm) | H+ + ocdca + 2-octadecanoyl-sn-glycerol 3-phosphate -> H2O + 1,2-dioctadecanoyl-sn-glycerol 3-phosphate | cytosol | 3.1.1.32 | - | -
rxn08311_c: CDP-diacylglycerol synthetase (n-C18:0) | CTP + 1,2-dioctadecanoyl-sn-glycerol 3-phosphate <-> PPi + H+ + CDP-1,2-dioctadecanoylglycerol | cytosol | 2.7.7.41 | 2042046_._3_._peg_._1231 | -
rxn09067_c: Phosphatidate phosphatase (n-C18:0) | H2O + 1,2-dioctadecanoyl-sn-glycerol 3-phosphate -> Phosphate + H+ + 1,2-Diacyl-sn-glycerol dioctadecanoyl | cytosol | 3.1.3.4 | - | -
rxn10282_c: stearoyl-UDP-glucosyltransferase (monoglucosyl) | UDP-glucose + 1,2-Diacyl-sn-glycerol dioctadecanoyl -> UDP + Monoglucosyl-1,2 distearoylglycerol | cytosol | - | - | -
rxn10273_c: stearoyl-UDP-glucosyltransferase (diglucosyl) | UDP-glucose + Monoglucosyl-1,2 distearoylglycerol -> UDP + Diglucosyl-1,2 distearoylglycerol | cytosol | - | - | -
rxn10291_c: stearoyl-lipoteichoic acid synthesis (n=24), linked, unsubstituted | 24 CDPglycerol + Diglucosyl-1,2 distearoylglycerol <-> 24 CMP + 24 H+ + Stearoyllipoteichoic acid (n=24), linked, unsubstituted | cytosol | 2.7.8.12 | 2042046_._3_._peg_._625 | -
rxn10300_c: stearoyl-lipoteichoic acid synthesis (n=24), linked, glucose substituted | 24 UDP-glucose + Stearoyllipoteichoic acid (n=24), linked, unsubstituted <-> 24 UDP + Stearoyllipoteichoic acid (n=24), linked, glucose substituted | cytosol | 2.4.1.52 | 2042046_._3_._peg_._1180 or 2042046_._3_._peg_._621 | -
rxn10318_c: stearoyl-lipoteichoic acid synthesis (n=24), unlinked, D-alanine substituted | 24 ATP + 24 D-Alanine + Stearoyllipoteichoic acid (n=24), linked, unsubstituted -> 24 PPi + 24 AMP + 48 H+ + Stearoyllipoteichoic acid (n=24), linked, D-alanine substituted | cytosol | - | 2042046_._3_._peg_._1744 | -
rxn10309_c: stearoyl-lipoteichoic acid synthesis (n=24), linked, N-acetylglucosamine substituted | 24 UDP-N-acetylglucosamine + Stearoyllipoteichoic acid (n=24), linked, unsubstituted -> 24 UDP + Stearoyllipoteichoic acid (n=24), linked, N-acetyl-D-glucosamine | cytosol | 2.7.8.- | - | -
rxn10206_c: anteisoheptadecanoyl-glycerol-3-phosphate O-acyltransferase | Glycerol-3-phosphate + fa12coa -> CoA + 1-anteisoheptadecanoyl-sn-glycerol 3-phosphate | cytosol | 2.3.1.15 | - | -
rxn10215_c: anteisoheptadecanoyl-1-acylglycerol-3-phosphate O-acyltransferase | fa12coa + 1-anteisoheptadecanoyl-sn-glycerol 3-phosphate -> CoA + H+ + 1,2-dianteisoheptadecanoyl-sn-glycerol 3-phosphate | cytosol | 2.3.1.51 | - | -
rxn10221_c: anteisoheptadecanoyl-phosphatidate cytidylyltransferase | CTP + 1,2-dianteisoheptadecanoyl-sn-glycerol 3-phosphate <-> PPi + H+ + CDP-1,2-dianteisoheptadecanoylglycerol | cytosol | 2.7.7.41 | 2042046_._3_._peg_._1231 | -
rxn10227_c: anteisoheptadecanoyl-CDPdiacylglycerol-serine O-phosphatidyltransferase | L-Serine + CDP-1,2-dianteisoheptadecanoylglycerol -> CMP + 2 H+ + Dianteisoheptadecanoylphosphatidylserine | cytosol | 2.7.8.8 | - | -
rxn10233_c: anteisoheptadecanoyl-phosphatidylserine decarboxylase | 2 H+ + Dianteisoheptadecanoylphosphatidylserine -> CO2 + Dianteisoheptadecanoylphosphatidylethanolamine | cytosol | 4.1.1.65 | - | -
rxn10239_c: anteisoheptadecanoyl-phosphatidic acid phosphatase | H2O + 1,2-dianteisoheptadecanoyl-sn-glycerol 3-phosphate -> Phosphate + H+ + 1,2-Dianteisoheptadecanoyl-sn-glycerol | cytosol | 3.1.3.4 | - | -
rxn10284_c: anteisoheptadecanoyl-UDP-glucosyltransferase (monoglucosyl) | UDP-glucose + 1,2-Dianteisoheptadecanoyl-sn-glycerol -> UDP + Monoglucosyl-1,2 dianteisoheptadecanoylglycerol | cytosol | - | - | -
rxn10275_c: anteisoheptadecanoyl-UDP-glucosyltransferase (diglucosyl) | UDP-glucose + Monoglucosyl-1,2 dianteisoheptadecanoylglycerol -> UDP + Diglucosyl-1,2 dianteisoheptadecanoylglycerol | cytosol | - | - | -
rxn10293_c: anteisoheptadecanoyl-lipoteichoic acid synthesis (n=24), linked, unsubstituted | 24 CDPglycerol + Diglucosyl-1,2 dianteisoheptadecanoylglycerol <-> 24 CMP + 24 H+ + Anteisoheptadecanoyllipoteichoic acid (n=24), linked, unsubstituted | cytosol | 2.7.8.12 | 2042046_._3_._peg_._625 | -
rxn10302_c: anteisoheptadecanoyl-lipoteichoic acid synthesis (n=24), linked, glucose substituted | 24 UDP-glucose + Anteisoheptadecanoyllipoteichoic acid (n=24), linked, unsubstituted <-> 24 UDP + Anteisoheptadecanoyllipoteichoic acid (n=24), linked, glucose substituted | cytosol | 2.4.1.52 | 2042046_._3_._peg_._1180 or 2042046_._3_._peg_._621 | -
rxn10320_c: anteisoheptadecanoyl-lipoteichoic acid synthesis (n=24), unlinked, D-alanine substituted | 24 ATP + 24 D-Alanine + Anteisoheptadecanoyllipoteichoic acid (n=24), linked, unsubstituted -> 24 PPi + 24 AMP + 48 H+ + Anteisoheptadecanoyllipoteichoic acid (n=24), linked, D-alanine substituted | cytosol | - | 2042046_._3_._peg_._1744 | -
rxn10311_c: anteisoheptadecanoyl-lipoteichoic acid synthesis (n=24), linked, N-acetylglucosamine substituted | 24 UDP-N-acetylglucosamine + Anteisoheptadecanoyllipoteichoic acid (n=24), linked, unsubstituted -> 24 UDP + Anteisoheptadecanoyllipoteichoic acid (n=24), linked, N-acetyl-D-glucosamine | cytosol | 2.7.8.- | - | -
rxn08971_c: NADH dehydrogenase (menaquinone-8 & 0 protons) | NADH + H+ + Menaquinone 8 -> NAD + Menaquinol 8 | cytosol | 1.6.5.3 | 2042046_._3_._peg_._1612 | -
rxn08976_c: quinone reductase | NADH + H+ + 2-Demethylmenaquinone 8 -> NAD + 2-Demethylmenaquinol 8 | cytosol | 1.6.5.2, 1.6.5.3 | 2042046_._3_._peg_._1612 | -
rxn02687_c: rxn02687 | NAD + (R)-Mandelate <-> NADH + H+ + Benzoylformate | cytosol | 1.1.1.379, 1.2.1.- | 2042046_._3_._peg_._554 | -
rxn02703_c: ATP:sedoheptulose 1-phosphotransferase | ATP + Volemulose <-> ADP + Sedoheptulose 1-phosphate | cytosol | 2.7.1.3 | 2042046_._3_._peg_._1407 or 2042046_._3_._peg_._2115 | -
rxn08521_c: reduced-riboflavin:NAD+ oxidoreductase | NADH + 2 H+ + Riboflavin <-> NAD + Reduced riboflavin | cytosol | 1.5.1.30, 1.5.1.41 | 2042046_._3_._peg_._1300 | -
rxn10060_c: NAD kinase (dTTP) | NAD + TTP <-> NADP + H+ + dTDP | cytosol | 2.7.1.23 | 2042046_._3_._peg_._761 | -
rxn12638_c: methionyl aminopeptidase | H2O + gly-pro-L -> Glycine + L-Proline | cytosol | - | 2042046_._3_._peg_._728 or 2042046_._3_._peg_._1304 | -
rxn10222_c: isotetradecanoyl-phosphatidate cytidylyltransferase | CTP + 1,2-diisotetradecanoyl-sn-glycerol 3-phosphate <-> PPi + H+ + CDP-1,2-diisotetradecanoylglycerol | cytosol | 2.7.7.41 | 2042046_._3_._peg_._1231 | -
rxn08792_c: lactate oxidation | L-Lactate + Ubiquinone-8 -> Pyruvate + Ubiquinol-8 | cytosol | 1.1.2.3 | 2042046_._3_._peg_._1014 or 2042046_._3_._peg_._2000 or 2042046_._3_._peg_._2169 | -